AGORA2 Streptococcus agalactiae CCUG 44074: Cell wall biosynthesis
Organism: Streptococcus agalactiae CCUG 44074
60 reactions and 33 genes.

reaction | equation | compartment | EC | gene rule | PMID
CDPEAS: R07384 | CMP + 2 H+ + Plasmenylethanolamine <=> 1-Alkenyl-2-acylglycerol + CDP-ethanolamine(1-) | cytosol | - | SAG0069_RS113225 or WP_000480019.1 | -
CDPGLYCGPT: CDP-glycerol polyglycerophosphate glycerophosphotransferase | N-Acetyl-beta-D-mannosaminyl-1,4-N-acetyl-D- glucosaminyldiphosphoundecaprenol + 45 CDPglycerol <=> 45 CMP + 45 H+ + Prenol-45n teichoic acid | cytosol | - | - | -
ALAPGPL: D-alanine-polyphosphoribitol ligase | 45 D-alanine + 45 ATP + Prenol-45n teichoic acid => 45 AMP + 45 H2O + 45 Diphosphate + Prenol-45n teichoic acid-alanine substituted | cytosol | - | SAG0069_RS111470 and (dltC or SAG0069_RS111460) and SAG0069_RS111455 and SAG0069_RS111465 | -
TECAAE: Teichoic acid D-alanine substituted export | Peptidoglycan polymer (n-1 subunits) + Prenol-45n teichoic acid-alanine substituted <=> glycerol teichoic acid (n=45), linked, D-ala substituted + Undecaprenyl phosphate | cytosol | - | - | -
ACGAMT: UDP-N-acetylglucosamine:undecaprenylphosphate N-acetylglucosamine -1-phosphate transferase | UDP-N-acetyl-alpha-D-glucosamine(2-) + Undecaprenyl phosphate => UMP + Undecaprenyl diphospho N-acetyl-glucosamine | cytosol | 2.7.8.33 | SAG0069_RS112700 | -
TECA4S: Minor teichoic acid synthesis (n=30) | H2O + 30 UDP-N-acetyl-D-galactosamine(2-) + 30 UDPglucose <=> minor teichoic acid (acetylgalactosamine glucose phosphate, n=30) + 30 UDP + 30 UMP | cytosol | - | - | -
PAPPT2: phospho-N-acetylmuramoyl-pentapeptide-transferase (gamma-glutamate) | UDP-N-acetylmuramoyl-L-alanyl-gamma-D-glutamyl-L-lysyl-D-alanyl-D-alanine + Undecaprenyl phosphate => Undecaprenyl-diphospho-N-acetylmuramoyl-L-alanyl-gamma-D-glutamyl-L-lysyl-D-alanyl-D-alanine + UMP | cytosol | 2.7.8.13 | SAG0069_RS113225 or WP_000480019.1 | -
UAGPT2: UDP-N-acetylglucosamine-N-acetylmuramyl-(pentapeptide)pyrophosphoryl-undecaprenol N-acetylglucosamine transferase | Undecaprenyl-diphospho-N-acetylmuramoyl-L-alanyl-gamma-D-glutamyl-L-lysyl-D-alanyl-D-alanine + UDP-N-acetyl-alpha-D-glucosamine(2-) => H+ + Undecaprenyl-diphospho-N-acetylmuramoyl-(N-acetylglucosamine)-L-alanyl-gamma-D-glutamyl-L-lysyl-D-alanyl-D-alanine + UDP | cytosol | 2.4.1.227 | SAG0069_RS115180 or QOR44_RS02635 | -
GLNSP2: glutamine synthetase (uaaGgla) | ATP + Ammonium + Undecaprenyl-diphospho-N-acetylmuramoyl-(N-acetylglucosamine)-L-alanyl-gamma-D-glutamyl-L-lysyl-D-alanyl-D-alanine => ADP + H+ + phosphate + Undecaprenyl-diphospho-N-acetylmuramoyl-(N-acetylglucosamine)-L-alanyl-D-isoglutaminyl-L-lysyl-D-alanyl-D-alanine | cytosol | 6.3.1.2 | SAG0069_RS111335 | -
PAPPT3: phospho-N-acetylmuramoyl-pentapeptide-transferase (meso-2,6-diaminopimelate) | Undecaprenyl phosphate + UDP-N-acetylmuramoyl-L-alanyl-D-glutamyl-meso-2,6-diaminopimeloyl-D-alanyl-D-alanine => Undecaprenyl-diphospho-N-acetylmuramoyl-L-alanyl-D-glutamyl-meso-2,6-diaminopimeloyl-D-alanyl-D-alanine + UMP | cytosol | 2.7.8.13 | WP_000480019.1 or SAG0069_RS113225 | -
UAGPT3: UDP-N-acetylglucosamine-N-acetylmuramyl-(pentapeptide)pyrophosphoryl-undecaprenol N-acetylglucosamine transferase | UDP-N-acetyl-alpha-D-glucosamine(2-) + Undecaprenyl-diphospho-N-acetylmuramoyl-L-alanyl-D-glutamyl-meso-2,6-diaminopimeloyl-D-alanyl-D-alanine => H+ + Undecaprenyl-diphospho-N-acetylmuramoyl-(N-acetylglucosamine)-L-ala-D-glu-meso-2,6-diaminopimeloyl-D-ala-D-ala + UDP | cytosol | 2.4.1.227 | QOR44_RS02635 or SAG0069_RS115180 | -
GLNSP3: glutamine synthetase (uaagmda) | ATP + Ammonium + Undecaprenyl-diphospho-N-acetylmuramoyl-(N-acetylglucosamine)-L-ala-D-glu-meso-2,6-diaminopimeloyl-D-ala-D-ala => ADP + H+ + phosphate + Undecaprenyl-diphospho-N-acetylmuramoyl-(N-acetylglucosamine)-L-alanyl-D-glutaminyl-meso-2,6-diaminopimeloyl-D-alanyl-D-alanine | cytosol | 6.3.1.2 | SAG0069_RS111335 | -
PEPGLY: Peptidoglycan subunit synthesis | Peptidoglycan polymer (n-1 subunits) + H+ + Undecaprenyl-diphospho-N-acetylmuramoyl-(N-acetylglucosamine)-L-ala-D-glu-meso-2,6-diaminopimeloyl-D-ala-D-ala => Peptidoglycan polymer (n subunits) + CO2 + Undecaprenyl diphosphate | cytosol | - | SAG0069_RS111065 or SAG0069_RS112600 or SAG0069_RS113175 | -
UDCPDP: undecaprenyl-diphosphatase | H2O + Undecaprenyl diphosphate => H+ + phosphate + Undecaprenyl phosphate | cytosol | 3.6.1.27 | WP_000905327.1 or SAG0069_RS112710 | -
TECAGE: Teichoic acid glucose substituted export | Peptidoglycan polymer (n-1 subunits) + Prenol-45n teichoic acid-glucose substituted <=> glycerol teichoic acid (n=45), linked, glucose substituted + Undecaprenyl phosphate | cytosol | - | - | -
TECAUE: Teichoic acid unsubstituted export | Peptidoglycan polymer (n-1 subunits) + Prenol-45n teichoic acid <=> glycerol teichoic acid (n=45), linked, unsubstituted + Undecaprenyl phosphate | cytosol | - | - | -
PGPGT: Polyglycerol-phosphate alpha-glucosyltransferase | Prenol-45n teichoic acid + 45 UDPglucose <=> 45 H+ + Prenol-45n teichoic acid-glucose substituted + 45 UDP | cytosol | - | - | -
ETHAAL: Ethanolamine ammonia-lyase | Ethanolamine => Acetaldehyde + Ammonium | cytosol | 4.3.1.7 | WP_000893937.1 or SAG0069_RS120330 | -
G1PACT: glucosamine-1-phosphate N-acetyltransferase | Acetyl-CoA + D-Glucosamine 1-phosphate => N-Acetyl-D-glucosamine 1-phosphate + CoA + H+ | cytosol | 2.3.1.157 | 1105262.3.1362_5_4.peg | -
GLNSP1: glutamine synthetase (uaaAgld) | ATP + Ammonium + Undecaprenyl-diphospho-N-acetylmuramoyl-(N-acetylglucosamine)-L-alanyl-D-glutamyl-L-lysyl-D-alanyl-D-alanine => ADP + H+ + phosphate + Undecaprenyl-diphospho-N-acetylmuramoyl-(N-acetylglucosamine)-L-alanyl-D-glutaminyl-L-lysyl-D-alanyl-D-alanine | cytosol | 6.3.1.2 | SAG0069_RS111335 | -
HDG3PACT: Hexadecanoyl(palmitoyl)-glycerol-3-phosphate O-acyltransferase | Glycerol 3-phosphate + fa6coa,Iso-C16:0 CoA Isohexadecanoyl-CoA <=> 1-hexadecanoyl-sn-glycerol 3-phosphate + CoA | cytosol | - | WP_001021319.1 or (SAG0069_RS120200 and SAG0069_RS114605) | -
IHDUDPMG: isoheptadecanoyl-UDP-glucosyltransferase (monoglucosyl) | 1,2-Diisoheptadecanoyl-sn-glycerol + UDPglucose <=> H+ + Monoglucosyl-1,2 diisoheptadecanoylglycerol + UDP | cytosol | - | - | -
IHDUDPG: isoheptadecanoyl-UDP-glucosyltransferase (diglucosyl) | Monoglucosyl-1,2 diisoheptadecanoylglycerol + UDPglucose <=> Diglucosyl-1,2 diisoheptadecanoylglycerol + H+ + UDP | cytosol | - | - | -
TECA1SI17: isoheptadecanoyl-lipoteichoic acid synthesis (n=24), linked, unsubstituted | 24 CDPglycerol + Diglucosyl-1,2 diisoheptadecanoylglycerol <=> 24 CMP + 24 H+ + Isoheptadecanoyllipoteichoic acid (n=24), linked, unsubstituted | cytosol | 2.7.8.12 | - | -
TECA2SI17: Isoheptadecanoyl-lipoteichoic acid synthesis n=24 linked glucose substituted | Isoheptadecanoyllipoteichoic acid (n=24), linked, unsubstituted + 24 UDPglucose <=> 24 H+ + Isoheptadecanoyllipoteichoic acid (n=24), linked, glucose substituted + 24 UDP | cytosol | - | - | -
TECA3SI17: Isoheptadecanoyl-lipoteichoic acid synthesis n=24 unlinked D-alanine substituted | 24 D-alanine + 24 ATP + Isoheptadecanoyllipoteichoic acid (n=24), linked, unsubstituted => 24 AMP + 24 H2O + Isoheptadecanoyllipoteichoic acid (n=24), linked, D-alanine substituted + 24 Diphosphate | cytosol | - | SAG0069_RS111455 | -
TECA5SI17: isoheptadecanoyl-lipoteichoic acid synthesis (n=24), linked, N-acetylglucosamine substituted | Isoheptadecanoyllipoteichoic acid (n=24), linked, unsubstituted + 24 UDP-N-acetyl-alpha-D-glucosamine(2-) <=> 24 H+ + Isoheptadecanoyllipoteichoic acid (n=24), linked, N-acetyl-D-glucosamine + 24 UDP | cytosol | 2.7.8.- | SAG0069_RS112700 | -
PGAMT: phosphoglucosamine mutase | D-Glucosamine 1-phosphate <=> D-Glucosamine 6-phosphate | cytosol | 5.4.2.10 | 1105262.3.727_3.peg | -
SGAT: Stearoyl-glycerol-3-phosphate O-acyltransferase | Glycerol 3-phosphate + Stearoyl-CoA (n-C18:0CoA) => 1-octadecanoyl-sn-glycerol 3-phosphate + CoA | cytosol | - | WP_001021319.1 or (SAG0069_RS114605 and SAG0069_RS120200) | -
SUDPMGT: Stearoyl-UDP-glucosyltransferase monoglucosyl | 1,2-Diacyl-sn-glycerol (dioctadecanoyl, n-C18:0) + UDPglucose => H+ + Monoglucosyl-1,2 distearoylglycerol + UDP | cytosol | - | - | -
SUDPDGT: Stearoyl-UDP-glucosyltransferase diglucosyl | Monoglucosyl-1,2 distearoylglycerol + UDPglucose => Diglucosyl-1,2 distearoylglycerol + H+ + UDP | cytosol | - | - | -
TECA1S180: stearoyl-lipoteichoic acid synthesis (n=24), linked, unsubstituted | 24 CDPglycerol + Diglucosyl-1,2 distearoylglycerol <=> 24 CMP + 24 H+ + Stearoyllipoteichoic acid (n=24), linked, unsubstituted | cytosol | 2.7.8.12 | - | -
TECA2S180: Stearoyl-lipoteichoic acsd synthesis n=24 linked glucose substituted | Stearoyllipoteichoic acid (n=24), linked, unsubstituted + 24 UDPglucose <=> 24 H+ + Stearoyllipoteichoic acid (n=24), linked, glucose substituted + 24 UDP | cytosol | - | - | -
TECA3S180: Stearoyl-lipoteichoic acid synthesis n=24 unlinked D-alanine substituted | 24 D-alanine + 24 ATP + Stearoyllipoteichoic acid (n=24), linked, unsubstituted => 24 AMP + 24 H2O + 24 Diphosphate + Stearoyllipoteichoic acid (n=24), linked, D-alanine substituted | cytosol | - | SAG0069_RS111455 | -
TECA5S180: stearoyl-lipoteichoic acid synthesis (n=24), linked, N-acetylglucosamine substituted | Stearoyllipoteichoic acid (n=24), linked, unsubstituted + 24 UDP-N-acetyl-alpha-D-glucosamine(2-) <=> 24 H+ + Stearoyllipoteichoic acid (n=24), linked, N-acetyl-D-glucosamine + 24 UDP | cytosol | 2.7.8.- | SAG0069_RS112700 | -
TDG3PACT: Tetradecanoyl-CoA(myristoyl)-glycerol-3-phosphate O-acyltransferase | Glycerol 3-phosphate + Tetradecanoyl-CoA (n-C14:0CoA) <=> 1-tetradecanoyl-sn-glycerol 3-phosphate + CoA | cytosol | - | WP_001021319.1 or (SAG0069_RS114605 and SAG0069_RS120200) | -
TDPDRE: DTDP-4-Dehydrorhamnose 3, 5-Epimerase | dTDP-4-dehydro-6-deoxy-alpha-D-glucose(2-) => dTDP-4-dehydro-6-deoxy-L-mannose(2-) | cytosol | 5.1.3.13 | SAG0069_RS113550 or WP_000139165.1 | -
TECA1SAI17: anteisoheptadecanoyl-lipoteichoic acid synthesis (n=24), linked, unsubstituted | 24 CDPglycerol + Diglucosyl-1,2 dianteisoheptadecanoylglycerol <=> Anteisoheptadecanoyllipoteichoic acid (n=24), linked, unsubstituted + 24 CMP + 24 H+ | cytosol | 2.7.8.12 | - | -
TECA2SAI17: Anteisoheptadecanoyl-lipoteichoic acid synthesis n=24 linked glucose substituted | Anteisoheptadecanoyllipoteichoic acid (n=24), linked, unsubstituted + 24 UDPglucose <=> Anteisoheptadecanoyllipoteichoic acid (n=24), linked, glucose substituted + 24 H+ + 24 UDP | cytosol | - | - | -
TECA3SAI17: Anteisoheptadecanoyl-lipoteichoic acid synthesis n=24 unlinked D-alanine substituted | Anteisoheptadecanoyllipoteichoic acid (n=24), linked, unsubstituted + 24 D-alanine + 24 ATP => Anteisoheptadecanoyllipoteichoic acid (n=24), linked, D-alanine substituted + 24 AMP + 24 H2O + 24 Diphosphate | cytosol | - | SAG0069_RS111455 | -
TECA5SAI17: anteisoheptadecanoyl-lipoteichoic acid synthesis (n=24), linked, N-acetylglucosamine substituted | Anteisoheptadecanoyllipoteichoic acid (n=24), linked, unsubstituted + 24 UDP-N-acetyl-alpha-D-glucosamine(2-) <=> Anteisoheptadecanoyllipoteichoic acid (n=24), linked, N-acetyl-D-glucosamine + 24 H+ + 24 UDP | cytosol | 2.7.8.- | SAG0069_RS112700 | -
TECA3S140: Myristoyl-lipoteichoic acid synthesis n=24 unlinked D-alanine substituted | 24 D-alanine + 24 ATP + Myristoyllipoteichoic acid (n=24), linked, unsubstituted => 24 AMP + 24 H2O + Myristoyllipoteichoic acid (n=24), linked, D-alanine substituted + 24 Diphosphate | cytosol | - | SAG0069_RS111455 | -
TECA3S160: Palmitoyl-lipoteichoic acid synthesis n=24 unlinked D-alanine substituted | 24 D-alanine + 24 ATP + Palmitoyllipoteichoic acid (n=24), linked, unsubstituted => 24 AMP + 24 H2O + Palmitoyllipoteichoic acid (n=24), linked, D-alanine substituted + 24 Diphosphate | cytosol | - | SAG0069_RS111455 | -
TECA3SAI15: Anteisopentadecanoyl-lipoteichoic acid synthesis n=24 unlinked D-alanine substituted | Anteisopentadecanoyllipoteichoic acid (n=24), linked, unsubstituted + 24 D-alanine + 24 ATP => Anteisopentadecanoyllipoteichoic acid (n=24), linked, D-alanine substituted + 24 AMP + 24 H2O + 24 Diphosphate | cytosol | - | SAG0069_RS111455 | -
TECA3SI14: Isotetradecanoyl-lipoteichoic acid synthesis n=24 unlinked D-alanine substituted | 24 D-alanine + 24 ATP + Isotetradecanoyllipoteichoic acid (n=24), linked, unsubstituted => 24 AMP + 24 H2O + Isotetradecanoyllipoteichoic acid (n=24), linked, D-alanine substituted + 24 Diphosphate | cytosol | - | SAG0069_RS111455 | -
TECA3SI15: Isopentadecanoyl-lipoteichoic acid synthesis n=24 unlinked D-alanine substituted | 24 D-alanine + 24 ATP + Isopentadecanoyllipoteichoic acid (n=24), linked, unsubstituted => 24 AMP + 24 H2O + Isopentadecanoyllipoteichoic acid (n=24), linked, D-alanine substituted + 24 Diphosphate | cytosol | - | SAG0069_RS111455 | -
TECA3SI16: Isohexadecanoyl-lipoteichoic acid synthesis n=24 unlinked D-alanine substituted | 24 D-alanine + 24 ATP + Isohexadecanoyllipoteichoic acid (n=24), linked, unsubstituted => 24 AMP + 24 H2O + Isohexadecanoyllipoteichoic acid (n=24), linked, D-alanine substituted + 24 Diphosphate | cytosol | - | SAG0069_RS111455 | -
TECA5S140: myristoyl-lipoteichoic acid synthesis (n=24), linked, N-acetylglucosamine substituted | Myristoyllipoteichoic acid (n=24), linked, unsubstituted + 24 UDP-N-acetyl-alpha-D-glucosamine(2-) <=> 24 H+ + Myristoyllipoteichoic acid (n=24), linked, N-acetyl-D-glucosamine + 24 UDP | cytosol | 2.7.8.- | SAG0069_RS112700 | -
TECA5S160: palmitoyl-lipoteichoic acid synthesis (n=24), linked, N-acetylglucosamine substituted | Palmitoyllipoteichoic acid (n=24), linked, unsubstituted + 24 UDP-N-acetyl-alpha-D-glucosamine(2-) <=> 24 H+ + Palmitoyllipoteichoic acid (n=24), linked, N-acetyl-D-glucosamine + 24 UDP | cytosol | 2.7.8.- | SAG0069_RS112700 | -
TECA5SAI15: anteisopentadecanoyl-lipoteichoic acid synthesis (n=24), linked, N-acetylglucosamine substituted | Anteisopentadecanoyllipoteichoic acid (n=24), linked, unsubstituted + 24 UDP-N-acetyl-alpha-D-glucosamine(2-) <=> Anteisopentadecanoyllipoteichoic acid (n=24), linked, N-acetyl-D-glucosamine + 24 H+ + 24 UDP | cytosol | 2.7.8.- | SAG0069_RS112700 | -
TECA5SI14: isotetradecanoyl-lipoteichoic acid synthesis (n=24), linked, N-acetylglucosamine substituted | Isotetradecanoyllipoteichoic acid (n=24), linked, unsubstituted + 24 UDP-N-acetyl-alpha-D-glucosamine(2-) <=> 24 H+ + Isotetradecanoyllipoteichoic acid (n=24), linked, N-acetyl-D-glucosamine + 24 UDP | cytosol | 2.7.8.- | SAG0069_RS112700 | -
TECA5SI15: isopentadecanoyl-lipoteichoic acid synthesis (n=24), linked, N-acetylglucosamine substituted | Isopentadecanoyllipoteichoic acid (n=24), linked, unsubstituted + 24 UDP-N-acetyl-alpha-D-glucosamine(2-) <=> 24 H+ + Isopentadecanoyllipoteichoic acid (n=24), linked, N-acetyl-D-glucosamine + 24 UDP | cytosol | 2.7.8.- | SAG0069_RS112700 | -
TECA5SI16: isohexadecanoyl-lipoteichoic acid synthesis (n=24), linked, N-acetylglucosamine substituted | Isohexadecanoyllipoteichoic acid (n=24), linked, unsubstituted + 24 UDP-N-acetyl-alpha-D-glucosamine(2-) <=> 24 H+ + Isohexadecanoyllipoteichoic acid (n=24), linked, N-acetyl-D-glucosamine + 24 UDP | cytosol | 2.7.8.- | SAG0069_RS112700 | -
UAPGR: UDP-N-acetylenolpyruvoylglucosamine reductase | H+ + NADPH + UDP-N-acetyl-3-O-(1-carboxyvinyl)-D-glucosamine => NADP+ + UDP-N-acetylmuramate | cytosol | 1.1.1.158 | murB or SAG0069_RS117900 | -
UAMAS: UDP-N-acetylmuramoyl-L-alanine synthetase | L-alanine + ATP + UDP-N-acetylmuramate => ADP + H+ + phosphate + UDP-N-acetylmuramoyl-L-alanine | cytosol | 6.3.2.8 | SAG0069_RS114310 | -
UAMAGS: UDP-N-acetylmuramoyl-L-alanyl-D-glutamate synthetase | ATP + D-Glutamate + UDP-N-acetylmuramoyl-L-alanine => ADP + H+ + phosphate + UDP-N-acetylmuramoyl-L-alanyl-D-glutamate | cytosol | 6.3.2.9 | SAG0069_RS115175 or WP_000849675.1 | -
AMAGLL: UDP-N-acetylmuramoyl-L-alanyl-D-glutamate:L-lysine ligase | ATP + L-lysine + UDP-N-acetylmuramoyl-L-alanyl-D-glutamate <=> ADP + H+ + phosphate + UDP-N-acetylmuramoyl-L-alanyl-alpha-D-glutamyl-L-lysine | cytosol | - | SAG0069_RS114360 or WP_000412417.1 | -
UAAGDS: UDP-N-acetylmuramoyl-L-alanyl-D-glutamyl-meso-2,6-diaminopimelate synthetase | meso-2,6-Diaminoheptanedioate + ATP + UDP-N-acetylmuramoyl-L-alanyl-D-glutamate => ADP + H+ + phosphate + UDP-N-acetylmuramoyl-L-alanyl-D-gamma-glutamyl-meso-2,6-diaminopimelate | cytosol | 6.3.2.13 | - | -
UGMDDS: UDP-N-acetylmuramoyl-L-alanyl-D-glutamyl-meso-2,6-diaminopimeloyl-D-alanyl-D-alanine synthetase | D-Alanyl-D-alanine + ATP + UDP-N-acetylmuramoyl-L-alanyl-D-gamma-glutamyl-meso-2,6-diaminopimelate => ADP + H+ + phosphate + UDP-N-acetylmuramoyl-L-alanyl-D-glutamyl-meso-2,6-diaminopimeloyl-D-alanyl-D-alanine | cytosol | 6.3.2.15 | - | -
UDCPDPS: Undecaprenyl diphosphate synthase | Farnesyl diphosphate + 8 Isopentenyl diphosphate => 8 Diphosphate + Undecaprenyl diphosphate | cytosol | 2.5.1.31 | SAG0069_RS111825 | -

Genes: SAG0069_RS112700, SAG0069_RS111470, dltC, SAG0069_RS111460, SAG0069_RS111455, SAG0069_RS111465, SAG0069_RS114360, WP_000412417.1, SAG0069_RS113225, WP_000480019.1, WP_000893937.1, SAG0069_RS120330, 1105262.3.1362_5_4.peg, SAG0069_RS111335, WP_001021319.1, SAG0069_RS120200, SAG0069_RS114605, SAG0069_RS111065, SAG0069_RS112600, SAG0069_RS113175, 1105262.3.727_3.peg, SAG0069_RS113550, WP_000139165.1, SAG0069_RS115180, QOR44_RS02635, SAG0069_RS115175, WP_000849675.1, SAG0069_RS114310, murB, SAG0069_RS117900, WP_000905327.1, SAG0069_RS112710, SAG0069_RS111825